Path2Models BMID000000140300: Thiamine metabolism
Organism: Streptococcus pneumoniae (strain 670-6B)
12 reactions and 18 genes.
The model assigns no subsystems; reactions are grouped by the KEGG pathway of their KEGG reaction, so a group may be only a fragment of its pathway. Arrows are two-way because the pipeline did not curate directions.

- Thiamin triphosphate + ADP <-> ATP + Thiamine diphosphate in the intracellular. ATP:thiamine-diphosphate phosphotransferase (EC 2.7.4.15, 2.7.6.2), encoded by SP670_2059. KEGG R00616.
- H(+) + AMP + Thiamine diphosphate <-> ATP + Thiamine in the intracellular. ATP:thiamine diphosphotransferase (EC 2.7.6.2), encoded by SP670_2059. KEGG R00619.
- H2O + Thiamine <-> H(+) + 4-amino-5-hydroxymethyl-2-methylpyrimidine + 5-(2-hydroxyethyl)-4-methylthiazole in the intracellular. Thiamin hydrolase (EC 3.5.99.2), encoded by SP670_0771. KEGG R02133.
- H(+) + ADP + 4-amino-2-methyl-5-phosphonatomethylpyrimidine(2-) <-> ATP + 4-amino-5-hydroxymethyl-2-methylpyrimidine in the intracellular. ATP:4-amino-5-hydroxymethyl-2-methylpyrimidine 5-phosphotransferase (EC 2.7.1.49), encoded by SP670_0775 or MetaCyc_GHX7_773_MONOMER. KEGG R03471.
- H(+) + ADP + 4-methyl-5-(2-phosphonatooxyethyl)thiazole(2-) <-> ATP + 5-(2-hydroxyethyl)-4-methylthiazole in the intracellular. ATP:4-methyl-5-(2-hydroxyethyl)-thiazole 2-phosphotransferase (EC 2.7.1.50), encoded by SP670_0766 or SP670_0773 or MetaCyc_GHX7_771_MONOMER or MetaCyc_GHX7_764_MONOMER. KEGG R04448.
- Thiamin triphosphate + H2O <-> H(+) + Thiamine diphosphate + phosphate in the intracellular. Thiamin-triphosphate phosphohydrolase (EC 3.6.1.28), encoded by SP670_2059. KEGG R00618.
- ATP + thiamine(1+) monophosphate(2-) <-> ADP + Thiamine diphosphate in the intracellular. ATP:thiamin-phosphate phosphotransferase (EC 2.7.4.16), no gene assigned. KEGG R00617.
- L-cysteine zwitterion + [Enzyme]-cysteine <-> L-alanine zwitterion + [Enzyme]-S-sulfanylcysteine in the intracellular. L-cysteine:[ThiI] sulfurtransferase (EC 2.8.1.7), encoded by SP670_1245 or SP670_1444 or SP670_1455. KEGG R07460.
- [Enzyme]-S-sulfanylcysteine + C15813 <-> C15814 in the intracellular. R07461, encoded by SP670_1443. KEGG R07461.
- 2-Methyl-4-amino-5-hydroxymethylpyrimidine diphosphate + ADP <-> ATP + 4-amino-2-methyl-5-phosphonatomethylpyrimidine(2-) in the intracellular. ATP:4-amino-2-methyl-5-phosphomethylpyrimidine phosphotransferase (EC 2.7.4.7), encoded by SP670_0775 or MetaCyc_GHX7_1675_MONOMER or MetaCyc_GHX7_773_MONOMER. KEGG R04509.
- H(+) + 2-Methyl-4-amino-5-hydroxymethylpyrimidine diphosphate + 4-methyl-5-(2-phosphonatooxyethyl)thiazole(2-) <-> diphosphate(3-) + thiamine(1+) monophosphate(2-) in the intracellular. 2-methyl-4-amino-5-hydroxymethylpyrimidine-diphosphate:4-methyl-5-(2-phosphoethyl)-thiazole 2-methyl-4-aminopyridine-5-methenyltransferase (EC 2.5.1.3), encoded by SP670_0767 or SP670_0774 or MetaCyc_GHX7_765_MONOMER or MetaCyc_GHX7_772_MONOMER. KEGG R03223.
- H(+) + pyruvate + D-glyceraldehyde 3-phosphate <-> CO(2) + 1-deoxy-D-xylulose 5-phosphate(2-) in the intracellular. 1-Deoxy-D-xylulose-5-phosphate pyruvate-lyase (carboxylating) (EC 2.2.1.7), encoded by MetaCyc_GHX7_2314_MONOMER. KEGG R05636.

Genes: SP670_2059, SP670_0771, SP670_1443, SP670_1245, SP670_1444, SP670_1455, SP670_0766, SP670_0773, MetaCyc_GHX7_771_MONOMER, MetaCyc_GHX7_764_MONOMER, SP670_0775, MetaCyc_GHX7_1675_MONOMER, MetaCyc_GHX7_773_MONOMER, SP670_0767, SP670_0774, MetaCyc_GHX7_765_MONOMER, MetaCyc_GHX7_772_MONOMER, MetaCyc_GHX7_2314_MONOMER